Metabolic pathways - Metapseudomonas lalkuanensis (part 1 of 11)
KEGG pathway plal01100
Organism: Metapseudomonas lalkuanensis (Prokaryotes > Bacteria > other Gammaproteobacteria > Metapseudomonas)
Genes are placed on KEGG's reference pathway by orthology. The organism may not use every step.
Class: Pathway map

Fatty acid biosynthesis, elongation (module M00083, complete in this genome):
Step 1: Acetyl-[acyl-carrier protein] + Malonyl-[acyl-carrier protein] <=> Acetoacetyl-[acp]. Acetyl-[acyl-carrier protein] + Malonyl-[acyl-carrier protein] <=> Acetoacetyl-[acp] + CO2 + Acyl-carrier protein (R04355, EC 2.3.1.179, 2.3.1.41). Catalysed by 3-oxoacyl-[acyl-carrier-protein] synthase I: fabB (FXN65_10190); 3-oxoacyl-[acyl-carrier-protein] synthase II: fabF (FXN65_18605).
Step 2: Acetoacetyl-[acp] <=> (3R)-3-Hydroxybutanoyl-[acyl-carrier protein]. (3R)-3-Hydroxybutanoyl-[acyl-carrier protein] + NADP+ <=> Acetoacetyl-[acp] + NADPH + H+ (R04533, EC 1.1.1.100). Catalysed by 3-oxoacyl-[acyl-carrier protein] reductase: FXN65_06715, FXN65_07555, FXN65_09000, FXN65_11985, FXN65_12795, fabG (FXN65_18615), FXN65_22710, FXN65_24620.
Step 3: (3R)-3-Hydroxybutanoyl-[acyl-carrier protein] <=> But-2-enoyl-[acyl-carrier protein]. (3R)-3-Hydroxybutanoyl-[acyl-carrier protein] <=> But-2-enoyl-[acyl-carrier protein] + H2O (R04428, EC 4.2.1.59). Catalysed by 3-hydroxyacyl-[acyl-carrier protein] dehydratase / trans-2-decenoyl-[acyl-carrier protein] isomerase: fabA (FXN65_10195); 3-hydroxyacyl-[acyl-carrier-protein] dehydratase: fabZ (FXN65_21890).
Step 4: But-2-enoyl-[acyl-carrier protein] <=> Butyryl-[acp]. Butyryl-[acp] + NAD+ <=> But-2-enoyl-[acyl-carrier protein] + NADH + H+ (R04429, EC 1.3.1.9). Catalysed by enoyl-[acyl-carrier protein] reductase I: FXN65_18000. Alternatively: Butyryl-[acp] + NADP+ <=> But-2-enoyl-[acyl-carrier protein] + NADPH + H+ (R04430, EC 1.3.1.10). Catalysed by enoyl-[acyl-carrier protein] reductase I: FXN65_18000.
Step 5: Butyryl-[acp] + Malonyl-[acyl-carrier protein] <=> 3-Oxohexanoyl-[acp]. Butyryl-[acp] + Malonyl-[acyl-carrier protein] <=> 3-Oxohexanoyl-[acp] + CO2 + Acyl-carrier protein (R04952, EC 2.3.1.179, 2.3.1.41). Catalysed by 3-oxoacyl-[acyl-carrier-protein] synthase I: fabB; 3-oxoacyl-[acyl-carrier-protein] synthase II: fabF.
Step 6: 3-Oxohexanoyl-[acp] <=> (3R)-3-Hydroxyhexanoyl-[acyl-carrier protein]. (3R)-3-Hydroxyhexanoyl-[acyl-carrier protein] + NADP+ <=> 3-Oxohexanoyl-[acp] + NADPH + H+ (R04953, EC 1.1.1.100). Catalysed by 3-oxoacyl-[acyl-carrier protein] reductase: FXN65_06715, FXN65_07555, FXN65_09000, FXN65_11985, FXN65_12795, fabG, FXN65_22710, FXN65_24620.
Step 7: (3R)-3-Hydroxyhexanoyl-[acyl-carrier protein] <=> trans-Hex-2-enoyl-[acp]. (3R)-3-Hydroxyhexanoyl-[acyl-carrier protein] <=> trans-Hex-2-enoyl-[acp] + H2O (R04954, EC 4.2.1.59). Catalysed by 3-hydroxyacyl-[acyl-carrier protein] dehydratase / trans-2-decenoyl-[acyl-carrier protein] isomerase: fabA; 3-hydroxyacyl-[acyl-carrier-protein] dehydratase: fabZ.
Step 8: trans-Hex-2-enoyl-[acp] <=> Hexanoyl-[acp]. Hexanoyl-[acp] + NAD+ <=> trans-Hex-2-enoyl-[acp] + NADH + H+ (R04955, EC 1.3.1.9). Catalysed by enoyl-[acyl-carrier protein] reductase I: FXN65_18000. Alternatively: Hexanoyl-[acp] + NADP+ <=> trans-Hex-2-enoyl-[acp] + NADPH + H+ (R04956, EC 1.3.1.10). Catalysed by enoyl-[acyl-carrier protein] reductase I: FXN65_18000.
Step 9: Hexanoyl-[acp] + Malonyl-[acyl-carrier protein] <=> 3-Oxooctanoyl-[acp]. Hexanoyl-[acp] + Malonyl-[acyl-carrier protein] <=> 3-Oxooctanoyl-[acp] + CO2 + Acyl-carrier protein (R04957, EC 2.3.1.179, 2.3.1.41). Catalysed by 3-oxoacyl-[acyl-carrier-protein] synthase I: fabB; 3-oxoacyl-[acyl-carrier-protein] synthase II: fabF.
Step 10: 3-Oxooctanoyl-[acp] <=> (3R)-3-Hydroxyoctanoyl-[acyl-carrier protein]. (3R)-3-Hydroxyoctanoyl-[acyl-carrier protein] + NADP+ <=> 3-Oxooctanoyl-[acp] + NADPH + H+ (R04536, EC 1.1.1.100). Catalysed by 3-oxoacyl-[acyl-carrier protein] reductase: FXN65_06715, FXN65_07555, FXN65_09000, FXN65_11985, FXN65_12795, fabG, FXN65_22710, FXN65_24620.
Step 11: (3R)-3-Hydroxyoctanoyl-[acyl-carrier protein] <=> trans-Oct-2-enoyl-[acp]. (3R)-3-Hydroxyoctanoyl-[acyl-carrier protein] <=> trans-Oct-2-enoyl-[acp] + H2O (R04537, EC 4.2.1.59). Catalysed by 3-hydroxyacyl-[acyl-carrier protein] dehydratase / trans-2-decenoyl-[acyl-carrier protein] isomerase: fabA; 3-hydroxyacyl-[acyl-carrier-protein] dehydratase: fabZ.
Step 12: trans-Oct-2-enoyl-[acp] <=> Octanoyl-[acp]. Octanoyl-[acp] + NAD+ <=> trans-Oct-2-enoyl-[acp] + NADH + H+ (R04958, EC 1.3.1.9). Catalysed by enoyl-[acyl-carrier protein] reductase I: FXN65_18000. Alternatively: Octanoyl-[acp] + NADP+ <=> trans-Oct-2-enoyl-[acp] + NADPH + H+ (R04959, EC 1.3.1.10). Catalysed by enoyl-[acyl-carrier protein] reductase I: FXN65_18000.
Step 13: Octanoyl-[acp] + Malonyl-[acyl-carrier protein] <=> 3-Oxodecanoyl-[acp]. Octanoyl-[acp] + Malonyl-[acyl-carrier protein] <=> 3-Oxodecanoyl-[acp] + CO2 + Acyl-carrier protein (R04960, EC 2.3.1.179, 2.3.1.41). Catalysed by 3-oxoacyl-[acyl-carrier-protein] synthase I: fabB; 3-oxoacyl-[acyl-carrier-protein] synthase II: fabF.
Step 14: 3-Oxodecanoyl-[acp] <=> (3R)-3-Hydroxydecanoyl-[acyl-carrier protein]. (3R)-3-Hydroxydecanoyl-[acyl-carrier protein] + NADP+ <=> 3-Oxodecanoyl-[acp] + NADPH (R04534, EC 1.1.1.100). Catalysed by 3-oxoacyl-[acyl-carrier protein] reductase: FXN65_06715, FXN65_07555, FXN65_09000, FXN65_11985, FXN65_12795, fabG, FXN65_22710, FXN65_24620.
Step 15: (3R)-3-Hydroxydecanoyl-[acyl-carrier protein] <=> trans-Dec-2-enoyl-[acp]. (3R)-3-Hydroxydecanoyl-[acyl-carrier protein] <=> trans-Dec-2-enoyl-[acp] + H2O (R04535, EC 4.2.1.59). Catalysed by 3-hydroxyacyl-[acyl-carrier protein] dehydratase / trans-2-decenoyl-[acyl-carrier protein] isomerase: fabA; 3-hydroxyacyl-[acyl-carrier-protein] dehydratase: fabZ.
Step 16: trans-Dec-2-enoyl-[acp] <=> Decanoyl-[acp]. Decanoyl-[acp] + NAD+ <=> trans-Dec-2-enoyl-[acp] + NADH + H+ (R04961, EC 1.3.1.9). Catalysed by enoyl-[acyl-carrier protein] reductase I: FXN65_18000. Alternatively: Decanoyl-[acp] + NADP+ <=> trans-Dec-2-enoyl-[acp] + NADPH + H+ (R04962, EC 1.3.1.10). Catalysed by enoyl-[acyl-carrier protein] reductase I: FXN65_18000.
Step 17: Decanoyl-[acp] + Malonyl-[acyl-carrier protein] <=> 3-Oxododecanoyl-[acp]. Decanoyl-[acp] + Malonyl-[acyl-carrier protein] <=> 3-Oxododecanoyl-[acp] + CO2 + Acyl-carrier protein (R04963, EC 2.3.1.179, 2.3.1.41). Catalysed by 3-oxoacyl-[acyl-carrier-protein] synthase I: fabB; 3-oxoacyl-[acyl-carrier-protein] synthase II: fabF.
Step 18: 3-Oxododecanoyl-[acp] <=> (3R)-3-Hydroxydodecanoyl-[acyl-carrier protein]. (3R)-3-Hydroxydodecanoyl-[acyl-carrier protein] + NADP+ <=> 3-Oxododecanoyl-[acp] + NADPH + H+ (R04964, EC 1.1.1.100). Catalysed by 3-oxoacyl-[acyl-carrier protein] reductase: FXN65_06715, FXN65_07555, FXN65_09000, FXN65_11985, FXN65_12795, fabG, FXN65_22710, FXN65_24620.
Step 19: (3R)-3-Hydroxydodecanoyl-[acyl-carrier protein] <=> trans-Dodec-2-enoyl-[acp]. (3R)-3-Hydroxydodecanoyl-[acyl-carrier protein] <=> trans-Dodec-2-enoyl-[acp] + H2O (R04965, EC 4.2.1.59). Catalysed by 3-hydroxyacyl-[acyl-carrier protein] dehydratase / trans-2-decenoyl-[acyl-carrier protein] isomerase: fabA; 3-hydroxyacyl-[acyl-carrier-protein] dehydratase: fabZ.
Step 20: trans-Dodec-2-enoyl-[acp] <=> Dodecanoyl-[acyl-carrier protein]. Dodecanoyl-[acyl-carrier protein] + NAD+ <=> trans-Dodec-2-enoyl-[acp] + NADH + H+ (R04724, EC 1.3.1.9). Catalysed by enoyl-[acyl-carrier protein] reductase I: FXN65_18000. Alternatively: Dodecanoyl-[acyl-carrier protein] + NADP+ <=> trans-Dodec-2-enoyl-[acp] + NADPH + H+ (R04725, EC 1.3.1.10). Catalysed by enoyl-[acyl-carrier protein] reductase I: FXN65_18000.
Step 21: Dodecanoyl-[acyl-carrier protein] + Malonyl-[acyl-carrier protein] <=> 3-Oxotetradecanoyl-[acp]. Dodecanoyl-[acyl-carrier protein] + Malonyl-[acyl-carrier protein] <=> 3-Oxotetradecanoyl-[acp] + CO2 + Acyl-carrier protein (R04726, EC 2.3.1.179, 2.3.1.41). Catalysed by 3-oxoacyl-[acyl-carrier-protein] synthase I: fabB; 3-oxoacyl-[acyl-carrier-protein] synthase II: fabF.
Step 22: 3-Oxotetradecanoyl-[acp] <=> (3R)-3-Hydroxytetradecanoyl-[acyl-carrier protein]. (3R)-3-Hydroxytetradecanoyl-[acyl-carrier protein] + NADP+ <=> 3-Oxotetradecanoyl-[acp] + NADPH + H+ (R04566, EC 1.1.1.100). Catalysed by 3-oxoacyl-[acyl-carrier protein] reductase: FXN65_06715, FXN65_07555, FXN65_09000, FXN65_11985, FXN65_12795, fabG, FXN65_22710, FXN65_24620.
Step 23: (3R)-3-Hydroxytetradecanoyl-[acyl-carrier protein] <=> trans-Tetradec-2-enoyl-[acp]. (3R)-3-Hydroxytetradecanoyl-[acyl-carrier protein] <=> trans-Tetradec-2-enoyl-[acp] + H2O (R04568, EC 4.2.1.59). Catalysed by 3-hydroxyacyl-[acyl-carrier protein] dehydratase / trans-2-decenoyl-[acyl-carrier protein] isomerase: fabA; 3-hydroxyacyl-[acyl-carrier-protein] dehydratase: fabZ.
Step 24: trans-Tetradec-2-enoyl-[acp] <=> Tetradecanoyl-[acp]. Tetradecanoyl-[acp] + NAD+ <=> trans-Tetradec-2-enoyl-[acp] + NADH + H+ (R04966, EC 1.3.1.9). Catalysed by enoyl-[acyl-carrier protein] reductase I: FXN65_18000. Alternatively: Tetradecanoyl-[acp] + NADP+ <=> trans-Tetradec-2-enoyl-[acp] + NADPH + H+ (R04967, EC 1.3.1.10). Catalysed by enoyl-[acyl-carrier protein] reductase I: FXN65_18000.
Step 25: Tetradecanoyl-[acp] + Malonyl-[acyl-carrier protein] <=> 3-Oxohexadecanoyl-[acp]. Tetradecanoyl-[acp] + Malonyl-[acyl-carrier protein] <=> 3-Oxohexadecanoyl-[acp] + CO2 + Acyl-carrier protein (R04968, EC 2.3.1.179, 2.3.1.41). Catalysed by 3-oxoacyl-[acyl-carrier-protein] synthase I: fabB; 3-oxoacyl-[acyl-carrier-protein] synthase II: fabF.
Step 26: 3-Oxohexadecanoyl-[acp] <=> (3R)-3-Hydroxypalmitoyl-[acyl-carrier protein]. (3R)-3-Hydroxypalmitoyl-[acyl-carrier protein] + NADP+ <=> 3-Oxohexadecanoyl-[acp] + NADPH + H+ (R04543, EC 1.1.1.100). Catalysed by 3-oxoacyl-[acyl-carrier protein] reductase: FXN65_06715, FXN65_07555, FXN65_09000, FXN65_11985, FXN65_12795, fabG, FXN65_22710, FXN65_24620.
Step 27: (3R)-3-Hydroxypalmitoyl-[acyl-carrier protein] <=> trans-Hexadec-2-enoyl-[acp]. (3R)-3-Hydroxypalmitoyl-[acyl-carrier protein] <=> trans-Hexadec-2-enoyl-[acp] + H2O (R04544, EC 4.2.1.59). Catalysed by 3-hydroxyacyl-[acyl-carrier protein] dehydratase / trans-2-decenoyl-[acyl-carrier protein] isomerase: fabA; 3-hydroxyacyl-[acyl-carrier-protein] dehydratase: fabZ.
Step 28: trans-Hexadec-2-enoyl-[acp] <=> Hexadecanoyl-[acp]. Hexadecanoyl-[acp] + NAD+ <=> trans-Hexadec-2-enoyl-[acp] + NADH + H+ (R04969, EC 1.3.1.9). Catalysed by enoyl-[acyl-carrier protein] reductase I: FXN65_18000. Alternatively: Hexadecanoyl-[acp] + NADP+ <=> trans-Hexadec-2-enoyl-[acp] + NADPH + H+ (R04970, EC 1.3.1.10). Catalysed by enoyl-[acyl-carrier protein] reductase I: FXN65_18000.

beta-Oxidation (module M00087, complete in this genome):
Step 1: Palmitoyl-CoA <=> trans-Hexadec-2-enoyl-CoA. Palmitoyl-CoA + FAD <=> trans-Hexadec-2-enoyl-CoA + FADH2 (R01279, EC 1.3.8.7, 1.3.8.8, 1.3.99.-). Catalysed by acyl-CoA dehydrogenase: FXN65_08180, FXN65_11850, FXN65_13730, FXN65_18880, FXN65_25580; long-chain-acyl-CoA dehydrogenase: FXN65_04895, FXN65_19650; acyl-CoA dehydrogenase: FXN65_16730.
Step 2: trans-Hexadec-2-enoyl-CoA <=> (S)-3-Hydroxyhexadecanoyl-CoA. (S)-3-Hydroxyhexadecanoyl-CoA <=> trans-Hexadec-2-enoyl-CoA + H2O (R04738, EC 4.2.1.17). Catalysed by enoyl-CoA hydratase: FXN65_11715, FXN65_11840, FXN65_16310; 3-hydroxyacyl-CoA dehydrogenase / enoyl-CoA hydratase / 3-hydroxybutyryl-CoA epimerase: FXN65_17080; 3-hydroxyacyl-CoA dehydrogenase / enoyl-CoA hydratase / 3-hydroxybutyryl-CoA epimerase / enoyl-CoA isomerase: fadB (FXN65_09810).
Step 3: (S)-3-Hydroxyhexadecanoyl-CoA <=> 3-Oxopalmitoyl-CoA. (S)-3-Hydroxyhexadecanoyl-CoA + NAD+ <=> 3-Oxopalmitoyl-CoA + NADH + H+ (R04737, EC 1.1.1.35). Catalysed by 3-hydroxyacyl-CoA dehydrogenase / enoyl-CoA hydratase / 3-hydroxybutyryl-CoA epimerase: FXN65_17080; 3-hydroxyacyl-CoA dehydrogenase / enoyl-CoA hydratase / 3-hydroxybutyryl-CoA epimerase / enoyl-CoA isomerase: fadB; 3-hydroxyacyl-CoA dehydrogenase: FXN65_13170.
Step 4: 3-Oxopalmitoyl-CoA <=> Tetradecanoyl-CoA + Acetyl-CoA. Tetradecanoyl-CoA + Acetyl-CoA <=> CoA + 3-Oxopalmitoyl-CoA (R03991, EC 2.3.1.16). Catalysed by acetyl-CoA acyltransferase: FXN65_06340, FXN65_06395, FXN65_12695, FXN65_13165, FXN65_06215, fadA (FXN65_09815), FXN65_18860.
Step 5: Tetradecanoyl-CoA <=> trans-Tetradec-2-enoyl-CoA. Tetradecanoyl-CoA + FAD <=> trans-Tetradec-2-enoyl-CoA + FADH2 (R03990, EC 1.3.8.7, 1.3.8.8, 1.3.99.-). Catalysed by acyl-CoA dehydrogenase: FXN65_08180, FXN65_11850, FXN65_13730, FXN65_18880, FXN65_25580; long-chain-acyl-CoA dehydrogenase: FXN65_04895, FXN65_19650; acyl-CoA dehydrogenase: FXN65_16730.
Step 6: trans-Tetradec-2-enoyl-CoA <=> (S)-3-Hydroxytetradecanoyl-CoA. (S)-3-Hydroxytetradecanoyl-CoA <=> trans-Tetradec-2-enoyl-CoA + H2O (R04740, EC 4.2.1.17). Catalysed by enoyl-CoA hydratase: FXN65_11715, FXN65_11840, FXN65_16310; 3-hydroxyacyl-CoA dehydrogenase / enoyl-CoA hydratase / 3-hydroxybutyryl-CoA epimerase: FXN65_17080; 3-hydroxyacyl-CoA dehydrogenase / enoyl-CoA hydratase / 3-hydroxybutyryl-CoA epimerase / enoyl-CoA isomerase: fadB.
Step 7: (S)-3-Hydroxytetradecanoyl-CoA <=> 3-Oxotetradecanoyl-CoA. (S)-3-Hydroxytetradecanoyl-CoA + NAD+ <=> 3-Oxotetradecanoyl-CoA + NADH (R04739, EC 1.1.1.35). Catalysed by 3-hydroxyacyl-CoA dehydrogenase / enoyl-CoA hydratase / 3-hydroxybutyryl-CoA epimerase: FXN65_17080; 3-hydroxyacyl-CoA dehydrogenase / enoyl-CoA hydratase / 3-hydroxybutyryl-CoA epimerase / enoyl-CoA isomerase: fadB; 3-hydroxyacyl-CoA dehydrogenase: FXN65_13170.
Step 8: 3-Oxotetradecanoyl-CoA <=> Lauroyl-CoA + Acetyl-CoA. Lauroyl-CoA + Acetyl-CoA <=> CoA + 3-Oxotetradecanoyl-CoA (R03858, EC 2.3.1.16). Catalysed by acetyl-CoA acyltransferase: FXN65_06340, FXN65_06395, FXN65_12695, FXN65_13165, FXN65_06215, fadA, FXN65_18860.
Step 9: Lauroyl-CoA <=> 2-trans-Dodecenoyl-CoA. Lauroyl-CoA + FAD <=> 2-trans-Dodecenoyl-CoA + FADH2 (R03857, EC 1.3.8.7, 1.3.8.8, 1.3.99.-). Catalysed by acyl-CoA dehydrogenase: FXN65_08180, FXN65_11850, FXN65_13730, FXN65_18880, FXN65_25580; long-chain-acyl-CoA dehydrogenase: FXN65_04895, FXN65_19650; acyl-CoA dehydrogenase: FXN65_16730.
Step 10: 2-trans-Dodecenoyl-CoA <=> (S)-3-Hydroxydodecanoyl-CoA. (S)-3-Hydroxydodecanoyl-CoA <=> 2-trans-Dodecenoyl-CoA + H2O (R04170, EC 4.2.1.17). Catalysed by enoyl-CoA hydratase: FXN65_11715, FXN65_11840, FXN65_16310; 3-hydroxyacyl-CoA dehydrogenase / enoyl-CoA hydratase / 3-hydroxybutyryl-CoA epimerase: FXN65_17080; 3-hydroxyacyl-CoA dehydrogenase / enoyl-CoA hydratase / 3-hydroxybutyryl-CoA epimerase / enoyl-CoA isomerase: fadB.
Step 11: (S)-3-Hydroxydodecanoyl-CoA <=> 3-Oxododecanoyl-CoA. (S)-3-Hydroxydodecanoyl-CoA + NAD+ <=> 3-Oxododecanoyl-CoA + NADH + H+ (R04741, EC 1.1.1.35). Catalysed by 3-hydroxyacyl-CoA dehydrogenase / enoyl-CoA hydratase / 3-hydroxybutyryl-CoA epimerase: FXN65_17080; 3-hydroxyacyl-CoA dehydrogenase / enoyl-CoA hydratase / 3-hydroxybutyryl-CoA epimerase / enoyl-CoA isomerase: fadB; 3-hydroxyacyl-CoA dehydrogenase: FXN65_13170.
Step 12: 3-Oxododecanoyl-CoA <=> Decanoyl-CoA + Acetyl-CoA. Decanoyl-CoA + Acetyl-CoA <=> CoA + 3-Oxododecanoyl-CoA (R04742, EC 2.3.1.16). Catalysed by acetyl-CoA acyltransferase: FXN65_06340, FXN65_06395, FXN65_12695, FXN65_13165, FXN65_06215, fadA, FXN65_18860.
Step 13: Decanoyl-CoA <=> trans-Dec-2-enoyl-CoA. Decanoyl-CoA + FAD <=> trans-Dec-2-enoyl-CoA + FADH2 (R04754, EC 1.3.8.7, 1.3.8.8, 1.3.99.-). Catalysed by acyl-CoA dehydrogenase: FXN65_08180, FXN65_11850, FXN65_13730, FXN65_18880, FXN65_25580; long-chain-acyl-CoA dehydrogenase: FXN65_04895, FXN65_19650; acyl-CoA dehydrogenase: FXN65_16730.
Step 14: trans-Dec-2-enoyl-CoA <=> (S)-Hydroxydecanoyl-CoA. (S)-Hydroxydecanoyl-CoA <=> trans-Dec-2-enoyl-CoA + H2O (R04744, EC 4.2.1.17). Catalysed by enoyl-CoA hydratase: FXN65_11715, FXN65_11840, FXN65_16310; 3-hydroxyacyl-CoA dehydrogenase / enoyl-CoA hydratase / 3-hydroxybutyryl-CoA epimerase: FXN65_17080; 3-hydroxyacyl-CoA dehydrogenase / enoyl-CoA hydratase / 3-hydroxybutyryl-CoA epimerase / enoyl-CoA isomerase: fadB.
Step 15: (S)-Hydroxydecanoyl-CoA <=> 3-Oxodecanoyl-CoA. (S)-Hydroxydecanoyl-CoA + NAD+ <=> 3-Oxodecanoyl-CoA + NADH + H+ (R04743, EC 1.1.1.35). Catalysed by 3-hydroxyacyl-CoA dehydrogenase: FXN65_13170.
Step 16: 3-Oxodecanoyl-CoA <=> Octanoyl-CoA + Acetyl-CoA. Octanoyl-CoA + Acetyl-CoA <=> CoA + 3-Oxodecanoyl-CoA (R03778, EC 2.3.1.16). Catalysed by acetyl-CoA acyltransferase: FXN65_06340, FXN65_06395, FXN65_12695, FXN65_13165, FXN65_06215, fadA, FXN65_18860.
Step 17: Octanoyl-CoA <=> trans-Oct-2-enoyl-CoA. Octanoyl-CoA + FAD <=> trans-Oct-2-enoyl-CoA + FADH2 (R03777, EC 1.3.8.7, 1.3.8.8, 1.3.99.-). Catalysed by acyl-CoA dehydrogenase: FXN65_08180, FXN65_11850, FXN65_13730, FXN65_18880, FXN65_25580; long-chain-acyl-CoA dehydrogenase: FXN65_04895, FXN65_19650; acyl-CoA dehydrogenase: FXN65_16730.
Step 18: trans-Oct-2-enoyl-CoA <=> (S)-3-Hydroxyoctanoyl-CoA. (S)-3-Hydroxyoctanoyl-CoA <=> trans-Oct-2-enoyl-CoA + H2O (R04746, EC 4.2.1.17). Catalysed by enoyl-CoA hydratase: FXN65_11715, FXN65_11840, FXN65_16310; 3-hydroxyacyl-CoA dehydrogenase / enoyl-CoA hydratase / 3-hydroxybutyryl-CoA epimerase: FXN65_17080; 3-hydroxyacyl-CoA dehydrogenase / enoyl-CoA hydratase / 3-hydroxybutyryl-CoA epimerase / enoyl-CoA isomerase: fadB.
Step 19: (S)-3-Hydroxyoctanoyl-CoA <=> 3-Oxooctanoyl-CoA. (S)-3-Hydroxyoctanoyl-CoA + NAD+ <=> 3-Oxooctanoyl-CoA + NADH + H+ (R04745, EC 1.1.1.35). Catalysed by 3-hydroxyacyl-CoA dehydrogenase / enoyl-CoA hydratase / 3-hydroxybutyryl-CoA epimerase: FXN65_17080; 3-hydroxyacyl-CoA dehydrogenase / enoyl-CoA hydratase / 3-hydroxybutyryl-CoA epimerase / enoyl-CoA isomerase: fadB; 3-hydroxyacyl-CoA dehydrogenase: FXN65_13170.
Step 20: 3-Oxooctanoyl-CoA <=> Hexanoyl-CoA + Acetyl-CoA. Hexanoyl-CoA + Acetyl-CoA <=> CoA + 3-Oxooctanoyl-CoA (R04747, EC 2.3.1.16). Catalysed by acetyl-CoA acyltransferase: FXN65_06340, FXN65_06395, FXN65_12695, FXN65_13165, FXN65_06215, fadA, FXN65_18860.
Step 21: Hexanoyl-CoA <=> trans-Hex-2-enoyl-CoA. Hexanoyl-CoA + FAD <=> trans-Hex-2-enoyl-CoA + FADH2 (R04751, EC 1.3.8.1, 1.3.8.7, 1.3.8.8, 1.3.99.-). Catalysed by butyryl-CoA dehydrogenase: FXN65_11835; acyl-CoA dehydrogenase: FXN65_08180, FXN65_11850, FXN65_13730, FXN65_18880, FXN65_25580; long-chain-acyl-CoA dehydrogenase: FXN65_04895, FXN65_19650; acyl-CoA dehydrogenase: FXN65_16730.
Step 22: trans-Hex-2-enoyl-CoA <=> (S)-Hydroxyhexanoyl-CoA. (S)-Hydroxyhexanoyl-CoA <=> trans-Hex-2-enoyl-CoA + H2O (R04749, EC 4.2.1.17). Catalysed by enoyl-CoA hydratase: FXN65_11715, FXN65_11840, FXN65_16310; 3-hydroxyacyl-CoA dehydrogenase / enoyl-CoA hydratase / 3-hydroxybutyryl-CoA epimerase: FXN65_17080; 3-hydroxyacyl-CoA dehydrogenase / enoyl-CoA hydratase / 3-hydroxybutyryl-CoA epimerase / enoyl-CoA isomerase: fadB.
Step 23: (S)-Hydroxyhexanoyl-CoA <=> 3-Oxohexanoyl-CoA. (S)-Hydroxyhexanoyl-CoA + NAD+ <=> 3-Oxohexanoyl-CoA + NADH + H+ (R04748, EC 1.1.1.35). Catalysed by 3-hydroxyacyl-CoA dehydrogenase / enoyl-CoA hydratase / 3-hydroxybutyryl-CoA epimerase: FXN65_17080; 3-hydroxyacyl-CoA dehydrogenase / enoyl-CoA hydratase / 3-hydroxybutyryl-CoA epimerase / enoyl-CoA isomerase: fadB; 3-hydroxyacyl-CoA dehydrogenase: FXN65_13170.
Step 24: 3-Oxohexanoyl-CoA <=> Butanoyl-CoA + Acetyl-CoA. Acetyl-CoA + Butanoyl-CoA <=> CoA + 3-Oxohexanoyl-CoA (R01177, EC 2.3.1.16, 2.3.1.9). Catalysed by acetyl-CoA C-acetyltransferase: FXN65_06340, FXN65_06395, FXN65_10970, FXN65_11830, FXN65_12695, FXN65_13165, FXN65_13755, FXN65_17085, FXN65_23060, FXN65_23670, FXN65_24615; acetyl-CoA acyltransferase: FXN65_06340, FXN65_06395, FXN65_12695, FXN65_13165, FXN65_06215, fadA, FXN65_18860.
Step 25: Butanoyl-CoA <=> Crotonoyl-CoA. Butanoyl-CoA + FAD <=> FADH2 + Crotonoyl-CoA (R01175, EC 1.3.8.1, 1.3.8.7, 1.3.99.-). Catalysed by butyryl-CoA dehydrogenase: FXN65_11835; acyl-CoA dehydrogenase: FXN65_08180, FXN65_11850, FXN65_13730, FXN65_18880, FXN65_25580; acyl-CoA dehydrogenase: FXN65_16730.
Step 26: Crotonoyl-CoA <=> (S)-3-Hydroxybutanoyl-CoA. (S)-3-Hydroxybutanoyl-CoA <=> Crotonoyl-CoA + H2O (R03026, EC 4.2.1.17). Catalysed by enoyl-CoA hydratase: FXN65_11715, FXN65_11840, FXN65_16310; 3-hydroxyacyl-CoA dehydrogenase / enoyl-CoA hydratase / 3-hydroxybutyryl-CoA epimerase: FXN65_17080; 3-hydroxyacyl-CoA dehydrogenase / enoyl-CoA hydratase / 3-hydroxybutyryl-CoA epimerase / enoyl-CoA isomerase: fadB.
Step 27: (S)-3-Hydroxybutanoyl-CoA <=> Acetoacetyl-CoA. (S)-3-Hydroxybutanoyl-CoA + NAD+ <=> Acetoacetyl-CoA + NADH + H+ (R01975, EC 1.1.1.35). Catalysed by 3-hydroxyacyl-CoA dehydrogenase / enoyl-CoA hydratase / 3-hydroxybutyryl-CoA epimerase: FXN65_17080; 3-hydroxyacyl-CoA dehydrogenase / enoyl-CoA hydratase / 3-hydroxybutyryl-CoA epimerase / enoyl-CoA isomerase: fadB; 3-hydroxyacyl-CoA dehydrogenase: FXN65_13170.
Step 28: Acetoacetyl-CoA <=> Acetyl-CoA. 2 Acetyl-CoA <=> CoA + Acetoacetyl-CoA (R00238, EC 2.3.1.16, 2.3.1.9). Catalysed by acetyl-CoA C-acetyltransferase: FXN65_06340, FXN65_06395, FXN65_10970, FXN65_11830, FXN65_12695, FXN65_13165, FXN65_13755, FXN65_17085, FXN65_23060, FXN65_23670, FXN65_24615; acetyl-CoA acyltransferase: FXN65_06340, FXN65_06395, FXN65_12695, FXN65_13165, FXN65_06215, fadA, FXN65_18860.

Citrate cycle (TCA cycle, Krebs cycle) (module M00009, complete in this genome):
Step 1: Acetyl-CoA + Oxaloacetate <=> Citrate. Citrate + CoA <=> Acetyl-CoA + H2O + Oxaloacetate (R00351, EC 2.3.3.1, 2.3.3.5). Catalysed by citrate synthase: gltA (FXN65_10050); 2-methylcitrate synthase: prpC (FXN65_18230).
Step 2: Citrate <=> Isocitrate. Citrate <=> cis-Aconitate + H2O (R01325, EC 4.2.1.3). Catalysed by aconitate hydratase: acnA (FXN65_18715); aconitate hydratase 2 / 2-methylisocitrate dehydratase: acnB (FXN65_18100). Then: Isocitrate <=> cis-Aconitate + H2O (R01900, EC 4.2.1.3). Catalysed by aconitate hydratase: acnA; aconitate hydratase 2 / 2-methylisocitrate dehydratase: acnB. Alternatively: Citrate <=> Isocitrate (R01324, EC 4.2.1.3). Catalysed by aconitate hydratase: acnA; aconitate hydratase 2 / 2-methylisocitrate dehydratase: acnB.
Step 3: Isocitrate <=> 2-Oxoglutarate. Isocitrate + NADP+ <=> Oxalosuccinate + NADPH + H+ (R01899, EC 1.1.1.42). Catalysed by isocitrate dehydrogenase: FXN65_15630, FXN65_15635. Then: Oxalosuccinate <=> 2-Oxoglutarate + CO2 (R00268, EC 1.1.1.42). Catalysed by isocitrate dehydrogenase: FXN65_15630, FXN65_15635. Alternatively: Isocitrate + NADP+ <=> 2-Oxoglutarate + CO2 + NADPH + H+ (R00267, EC 1.1.1.42). Catalysed by isocitrate dehydrogenase: FXN65_15630, FXN65_15635.
Step 4: 2-Oxoglutarate + Enzyme N6-(lipoyl)lysine => [Dihydrolipoyllysine-residue succinyltransferase] S-succinyldihydrolipoyllysine. 2-Oxoglutarate + Thiamin diphosphate <=> 3-Carboxy-1-hydroxypropyl-ThPP + CO2 (R00621, EC 1.2.4.2). Catalysed by 2-oxoglutarate dehydrogenase E1 component: FXN65_10075. Then: 3-Carboxy-1-hydroxypropyl-ThPP + Enzyme N6-(lipoyl)lysine <=> [Dihydrolipoyllysine-residue succinyltransferase] S-succinyldihydrolipoyllysine + Thiamin diphosphate (R03316, EC 1.2.4.2). Catalysed by 2-oxoglutarate dehydrogenase E1 component: FXN65_10075. Alternatively: 2-Oxoglutarate + Enzyme N6-(lipoyl)lysine <=> [Dihydrolipoyllysine-residue succinyltransferase] S-succinyldihydrolipoyllysine + CO2 (R01700, EC 1.2.4.2). Catalysed by 2-oxoglutarate dehydrogenase E1 component: FXN65_10075.
Step 5: [Dihydrolipoyllysine-residue succinyltransferase] S-succinyldihydrolipoyllysine => Succinyl-CoA + Enzyme N6-(dihydrolipoyl)lysine. Succinyl-CoA + Enzyme N6-(dihydrolipoyl)lysine <=> CoA + [Dihydrolipoyllysine-residue succinyltransferase] S-succinyldihydrolipoyllysine (R02570, EC 2.3.1.61). Catalysed by 2-oxoglutarate dehydrogenase E2 component (dihydrolipoamide succinyltransferase): odhB (FXN65_10080).
Step 6: Enzyme N6-(dihydrolipoyl)lysine <=> Enzyme N6-(lipoyl)lysine. Enzyme N6-(dihydrolipoyl)lysine + NAD+ <=> Enzyme N6-(lipoyl)lysine + NADH + H+ (R07618, EC 1.8.1.4). Catalysed by dihydrolipoyl dehydrogenase: lpdA (FXN65_10085), lpdA (FXN65_15840).
Step 7: Succinyl-CoA <=> Succinate. ATP + Succinate + CoA <=> ADP + Orthophosphate + Succinyl-CoA (R00405, EC 6.2.1.5). Catalysed by succinyl-CoA synthetase alpha subunit: sucD (FXN65_10095); succinyl-CoA synthetase beta subunit: sucC (FXN65_10090). Alternatively: Succinyl-CoA + Acetate <=> Acetyl-CoA + Succinate (R10343, EC 2.8.3.18). Catalysed by succinyl-CoA:acetate CoA-transferase: FXN65_00640.
Step 8: Succinate <=> Fumarate. Quinone + Succinate <=> Hydroquinone + Fumarate (R02164, EC 1.3.5.1). Catalysed by succinate dehydrogenase flavoprotein subunit: FXN65_10065; succinate dehydrogenase iron-sulfur subunit: FXN65_10070; succinate dehydrogenase cytochrome b subunit: sdhC (FXN65_10055); succinate dehydrogenase membrane anchor subunit: sdhD (FXN65_10060).
Step 9: Fumarate <=> (S)-Malate. (S)-Malate <=> Fumarate + H2O (R01082, EC 4.2.1.2). Catalysed by fumarate hydratase, class I: FXN65_22485; fumarate hydratase, class II: FXN65_06235.
Step 10: (S)-Malate <=> Oxaloacetate. (S)-Malate + NAD+ <=> Oxaloacetate + NADH + H+ (R00342, EC 1.1.1.37). Catalysed by malate dehydrogenase: FXN65_11055. Alternatively: (S)-Malate + Quinone <=> Oxaloacetate + Hydroquinone (R00361, EC 1.1.5.4). Catalysed by malate dehydrogenase (quinone): FXN65_12125, mqo (FXN65_23155).

De novo purine biosynthesis, PRPP + glutamine => IMP (module M00048, complete in this genome):
Step 1: 5-Phospho-alpha-D-ribose 1-diphosphate + L-Glutamine <=> 5-Phosphoribosylamine. 5-Phosphoribosylamine + Diphosphate + L-Glutamate <=> L-Glutamine + 5-Phospho-alpha-D-ribose 1-diphosphate + H2O (R01072, EC 2.4.2.14). Catalysed by amidophosphoribosyltransferase: purF (FXN65_09365).
Step 2: 5-Phosphoribosylamine <=> 5'-Phosphoribosylglycinamide. ATP + 5-Phosphoribosylamine + Glycine <=> ADP + Orthophosphate + 5'-Phosphoribosylglycinamide (R04144, EC 6.3.4.13). Catalysed by phosphoribosylamine---glycine ligase: purD (FXN65_24985).
Step 3: 5'-Phosphoribosylglycinamide <=> 5'-Phosphoribosyl-N-formylglycinamide. 10-Formyltetrahydrofolate + 5'-Phosphoribosylglycinamide <=> Tetrahydrofolate + 5'-Phosphoribosyl-N-formylglycinamide (R04325, EC 2.1.2.2). Catalysed by phosphoribosylglycinamide formyltransferase 1: purN (FXN65_21580). Alternatively: Formate + ATP + 5'-Phosphoribosylglycinamide <=> ADP + Orthophosphate + 5'-Phosphoribosyl-N-formylglycinamide (R06974, EC 6.3.1.21). Catalysed by phosphoribosylglycinamide formyltransferase 2: purT (FXN65_22410).
Step 4: 5'-Phosphoribosyl-N-formylglycinamide <=> 2-(Formamido)-N1-(5'-phosphoribosyl)acetamidine. ATP + 5'-Phosphoribosyl-N-formylglycinamide + L-Glutamine + H2O <=> ADP + Orthophosphate + 2-(Formamido)-N1-(5'-phosphoribosyl)acetamidine + L-Glutamate (R04463, EC 6.3.5.3). Catalysed by phosphoribosylformylglycinamidine synthase: purL (FXN65_05450).
Step 5: 2-(Formamido)-N1-(5'-phosphoribosyl)acetamidine <=> Aminoimidazole ribotide. ATP + 2-(Formamido)-N1-(5'-phosphoribosyl)acetamidine <=> ADP + Orthophosphate + Aminoimidazole ribotide (R04208, EC 6.3.3.1). Catalysed by phosphoribosylformylglycinamidine cyclo-ligase: purM (FXN65_21575).
Step 6: Aminoimidazole ribotide <=> 5-Carboxyamino-1-(5-phospho-D-ribosyl)imidazole. ATP + Aminoimidazole ribotide + HCO3- <=> ADP + Orthophosphate + 5-Carboxyamino-1-(5-phospho-D-ribosyl)imidazole (R07404, EC 6.3.4.18). Catalysed by 5-(carboxyamino)imidazole ribonucleotide synthase: FXN65_27420.
Step 7: 5-Carboxyamino-1-(5-phospho-D-ribosyl)imidazole <=> 1-(5-Phospho-D-ribosyl)-5-amino-4-imidazolecarboxylate (R07405, EC 5.4.99.18). Catalysed by 5-(carboxyamino)imidazole ribonucleotide mutase: purE (FXN65_27425).
Step 8: 1-(5-Phospho-D-ribosyl)-5-amino-4-imidazolecarboxylate <=> 1-(5'-Phosphoribosyl)-5-amino-4-(N-succinocarboxamide)-imidazole. ATP + 1-(5-Phospho-D-ribosyl)-5-amino-4-imidazolecarboxylate + L-Aspartate <=> ADP + Orthophosphate + 1-(5'-Phosphoribosyl)-5-amino-4-(N-succinocarboxamide)-imidazole (R04591, EC 6.3.2.6). Catalysed by phosphoribosylaminoimidazole-succinocarboxamide synthase: FXN65_21320.
Step 9: 1-(5'-Phosphoribosyl)-5-amino-4-(N-succinocarboxamide)-imidazole <=> 1-(5'-Phosphoribosyl)-5-amino-4-imidazolecarboxamide. 1-(5'-Phosphoribosyl)-5-amino-4-(N-succinocarboxamide)-imidazole <=> Fumarate + 1-(5'-Phosphoribosyl)-5-amino-4-imidazolecarboxamide (R04559, EC 4.3.2.2). Catalysed by adenylosuccinate lyase: purB (FXN65_15660).
Step 10: 1-(5'-Phosphoribosyl)-5-amino-4-imidazolecarboxamide <=> 1-(5'-Phosphoribosyl)-5-formamido-4-imidazolecarboxamide. 10-Formyltetrahydrofolate + 1-(5'-Phosphoribosyl)-5-amino-4-imidazolecarboxamide <=> Tetrahydrofolate + 1-(5'-Phosphoribosyl)-5-formamido-4-imidazolecarboxamide (R04560, EC 2.1.2.3). Catalysed by phosphoribosylaminoimidazolecarboxamide formyltransferase / IMP cyclohydrolase: purH (FXN65_24980).
Step 11: 1-(5'-Phosphoribosyl)-5-formamido-4-imidazolecarboxamide <=> IMP. IMP + H2O <=> 1-(5'-Phosphoribosyl)-5-formamido-4-imidazolecarboxamide (R01127, EC 3.5.4.10). Catalysed by phosphoribosylaminoimidazolecarboxamide formyltransferase / IMP cyclohydrolase: purH.

Valine/isoleucine biosynthesis, pyruvate => valine / 2-oxobutanoate => isoleucine (module M00019, complete in this genome):
Step 1: Pyruvate <=> (S)-2-Acetolactate. (S)-2-Acetolactate + CO2 <=> 2 Pyruvate (R00226, EC 2.2.1.6). Catalysed by acetolactate synthase I/II/III large subunit: FXN65_16010, FXN65_23505; acetolactate synthase I/III small subunit: ilvN (FXN65_23500).
